Cell Envelope Biosynthesis in an organism or community that the file does not name
Subsystem of lane121s003954_shovill (franciscozorrilla/soil_auxo), a genome-scale metabolic model of an organism or community that the file does not name. It holds 28 reactions and 22 genes.
The model file names no subsystems; reactions are grouped by the subsystem or pathway that their identifiers have in BiGG, VMH, KEGG or MetaCyc, so a group may be only a fragment of its pathway.

reaction | equation | compartment | EC | gene rule | PMID
Acyl-[acyl-carrier-protein] synthetase  (n-C14:1) | Acyl carrier protein + ATP + Tetradecenoate (n-C14:1) -> AMP + Diphosphate + Cis-tetradec-7-enoyl-[acyl-carrier protein] (n-C14:1) | cytosol | 6.2.1.20 | contig00001_261 or contig00010_147 | -
D-alanine-D-alanine ligase (reversible) | 2 D-Alanine + ATP <-> ADP + D-Alanyl-D-alanine + H+ + Phosphate | cytosol | 6.3.2.4 | contig00004_76 | -
UDP-N-acetylmuramoyl-L-alanyl-D-glutamyl-meso-2,6-diaminopimeloyl-D-alanyl-D-alanine synthetase | D-Alanyl-D-alanine + ATP + UDP-N-acetylmuramoyl-L-alanyl-D-gamma-glutamyl-meso-2,6-diaminopimelate -> ADP + H+ + Phosphate + UDP-N-acetylmuramoyl-L-alanyl-D-glutamyl-meso-2,6-diaminopimeloyl-D-alanyl-D-alanine | cytosol | 6.3.2.10 | contig00004_75 | -
Phospho-N-acetylmuramoyl-pentapeptide-transferase (meso-2,6-diaminopimelate) | Undecaprenyl phosphate + UDP-N-acetylmuramoyl-L-alanyl-D-glutamyl-meso-2,6-diaminopimeloyl-D-alanyl-D-alanine -> Undecaprenyl-diphospho-N-acetylmuramoyl-L-alanyl-D-glutamyl-meso-2,6-diaminopimeloyl-D-alanyl-D-alanine + UMP | cytosol | 2.7.8.13 | contig00001_184 | -
UDP-N-acetylglucosamine-N-acetylmuramyl-(pentapeptide)pyrophosphoryl-undecaprenol N-acetylglucosamine transferase | UDP-N-acetyl-D-glucosamine + Undecaprenyl-diphospho-N-acetylmuramoyl-L-alanyl-D-glutamyl-meso-2,6-diaminopimeloyl-D-alanyl-D-alanine -> H+ + Undecaprenyl-diphospho-N-acetylmuramoyl-(N-acetylglucosamine)-L-ala-D-glu-meso-2,6-diaminopimeloyl-D-ala-D-ala + UDP | cytosol | 2.4.1.227 | contig00001_187 | -
Fatty-acid-CoA thioesterase (dodecanoate) | Dodecanoyl-CoA (n-C12:0CoA) + H2O -> CoA + Dodecanoate (n-C12:0) + H+ | cytosol | 3.1.2.2 | - | -
Acyl-[acyl-carrier-protein] synthetase  (n-C12:0) | Acyl carrier protein + ATP + Dodecanoate (n-C12:0) -> AMP + Dodecanoyl-ACP (n-C12:0ACP) + Diphosphate | cytosol | 6.2.1. | contig00001_261 or contig00010_147 | -
Fatty-acid-CoA thioesterase (tetradecanoate) | H2O + Tetradecanoyl-CoA (n-C14:0CoA) -> CoA + H+ + Tetradecanoate (n-C14:0) | cytosol | 3.1.2.2 | contig00028_29 | -
Fatty-acid-CoA thioesterase (hexadecanoate) | H2O + Palmitoyl-CoA (n-C16:0CoA) -> CoA + H+ + Hexadecanoate (n-C16:0) | cytosol | 3.1.2.2, 3.1.2.22 | contig00028_29 | -
Fatty-acid-CoA ligase (tetradecenoate transport via vectoral Co-A coupling) | ATP [cytosol] + CoA [cytosol] + H+ [periplasm] + Tetradecenoate (n-C14:1) [periplasm] -> AMP [cytosol] + H+ [cytosol] + Diphosphate [cytosol] + Tetradecenoyl-CoA (n-C14:1CoA) [cytosol] | several | - | - | -
Fatty-acid-CoA ligase (hexadecenoate transport via vectoral Co-A coupling) | ATP [cytosol] + CoA [cytosol] + H+ [periplasm] + Hexadecenoate (n-C16:1) [periplasm] -> AMP [cytosol] + H+ [cytosol] + Hexadecenoyl-CoA (n-C16:1CoA) [cytosol] + Diphosphate [cytosol] | several | - | - | -
Fatty-acid-CoA thioesterase (hexadecenoate) | H2O + Hexadecenoyl-CoA (n-C16:1CoA) -> CoA + H+ + Hexadecenoate (n-C16:1) | cytosol | - | contig00028_29 | -
Acyl-[acyl-carrier-protein] synthetase  (n-C16:1) | Acyl carrier protein + ATP + Hexadecenoate (n-C16:1) -> AMP + Cis-hexadec-9-enoyl-[acyl-carrier protein] (n-C16:1) + Diphosphate | cytosol | - | contig00001_261 or contig00010_147 | -
Fatty-acid-CoA ligase (octadecanoate transport via vectoral Co-A coupling) | ATP [cytosol] + CoA [cytosol] + H+ [periplasm] + Octadecanoate (n-C18:0) [periplasm] -> AMP [cytosol] + H+ [cytosol] + Diphosphate [cytosol] + Stearoyl-CoA (n-C18:0CoA) [cytosol] | several | - | - | -
Glucosamine-1-phosphate N-acetyltransferase | Acetyl-CoA + D-Glucosamine 1-phosphate -> N-Acetyl-D-glucosamine 1-phosphate + CoA + H+ | cytosol | 2.3.1.157, 2.3.1.4 | contig00024_33 | -
UDP-N-acetylglucosamine diphosphorylase | N-Acetyl-D-glucosamine 1-phosphate + H+ + UTP -> Diphosphate + UDP-N-acetyl-D-glucosamine | cytosol | 2.7.7.23 | contig00024_33 | -
UDP-N-acetylglucosamine 1-carboxyvinyltransferase | Phosphoenolpyruvate + UDP-N-acetyl-D-glucosamine -> Phosphate + UDP-N-acetyl-3-O-(1-carboxyvinyl)-D-glucosamine | cytosol | 2.5.1.7 | contig00006_110 or contig00006_142 | -
UDP-N-acetylenolpyruvoylglucosamine reductase | H+ + NADPH + UDP-N-acetyl-3-O-(1-carboxyvinyl)-D-glucosamine -> NADP+ + UDP-N-acetylmuramate | cytosol | 1.3.1.98 | contig00001_188 | -
UDP-N-acetylmuramoyl-L-alanine synthetase | L-Alanine + ATP + UDP-N-acetylmuramate -> ADP + H+ + Phosphate + UDP-N-acetylmuramoyl-L-alanine | cytosol | 6.3.2.8 | contig00015_72 | -
UDP-N-acetylmuramoyl-L-alanyl-D-glutamate synthetase | ATP + D-Glutamate + UDP-N-acetylmuramoyl-L-alanine -> ADP + H+ + Phosphate + UDP-N-acetylmuramoyl-L-alanyl-D-glutamate | cytosol | 6.3.2.9 | contig00001_185 | -
UDP-N-acetylmuramoyl-L-alanyl-D-glutamyl-meso-2,6-diaminopimelate synthetase | Meso-2,6-Diaminoheptanedioate + ATP + UDP-N-acetylmuramoyl-L-alanyl-D-glutamate -> ADP + H+ + Phosphate + UDP-N-acetylmuramoyl-L-alanyl-D-gamma-glutamyl-meso-2,6-diaminopimelate | cytosol | 6.3.2.13 | contig00001_183 | -
UTP-glucose-1-phosphate uridylyltransferase (irreversible) | D-Glucose 1-phosphate + H+ + UTP -> Diphosphate + UDPglucose | cytosol | 2.7.7.64, 2.7.7.9 | contig00006_17 | -
Glutamine-fructose-6-phosphate transaminase | D-Fructose 6-phosphate + L-Glutamine -> D-Glucosamine 6-phosphate + L-Glutamate | cytosol | 2.6.1.16 | contig00014_15 | -
Phosphoglucosamine mutase | D-Glucosamine 1-phosphate <-> D-Glucosamine 6-phosphate | cytosol | 5.4.2.10 | contig00014_14 | -
Glutamate racemase | D-Glutamate <-> L-Glutamate | cytosol | 5.1.1.3 | contig00002_228 | -
Myo-inositol 1-phosphatase | H2O + 1D-myo-Inositol 1-phosphate -> Myo-Inositol + Phosphate | cytosol | 3.1.3.25 | contig00001_132 | -
Undecaprenyl-diphosphatase | H2O + Undecaprenyl diphosphate -> H+ + Phosphate + Undecaprenyl phosphate | cytosol | - | contig00006_84 or contig00008_18 or contig00021_19 | -
Undecaprenyl phosphate transport (external to cytoplasm) | Undecaprenyl phosphate [extracellular space] -> Undecaprenyl phosphate [cytosol] | several | - | - | -